panAcidaminococcus_fermentans (opencobra/cobratoolbox): Glycolysis/gluconeogenesis
Organism: Acidaminococcus fermentans DSM 20731
21 reactions and 23 genes.

1. alcohol dehydrogenase (ethanol) (ALCD2x), EC 1.1.1.1, 1.1.1.71
   Ethanol + NAD+ <=> Acetaldehyde + H+ + NADH  (cytosol)
   Genes: g.2555.peg.1706 or g.2555.peg.1706

2. Enolase (ENO), EC 4.2.1.11
   D-Glycerate 2-phosphate <=> H2O + Phosphoenolpyruvate  (cytosol)
   Genes: 591001.3.peg.963

3. Pyruvate Kinase (PYK), EC 2.7.1.40
   ADP + H+ + Phosphoenolpyruvate => ATP + Pyruvate  (cytosol)
   Genes: g.2555.peg.1346

4. L-Lactate Dehydrogenase (LDH_L), EC 1.1.1.27
   L-lactate + NAD+ <=> H+ + NADH + Pyruvate  (cytosol)
   Genes: (g.2555.peg.1787 or g.2555.peg.322 or g.2555.peg.139) or (g.2555.peg.139 or g.2555.peg.1787 or g.2555.peg.322)

5. phosphoenolpyruvate synthase (PPS), EC 2.7.9.2
   ATP + H2O + Pyruvate => AMP + 2 H+ + Phosphoenolpyruvate + phosphate  (cytosol)
   Genes: g.2555.peg.691

6. fructose-1-phosphate kinase (FRUK), EC 2.7.1.56
   ATP + D-Fructose 1-phosphate => ADP + D-Fructose 1,6-bisphosphate + H+  (cytosol)
   Genes: 591001.3.peg.1053

7. Fructose-Bisphosphate Aldolase (FBA), EC 4.1.2.13
   D-Fructose 1,6-bisphosphate <=> Dihydroxyacetone phosphate + Glyceraldehyde 3-phosphate  (cytosol)
   Genes: 591001.3.peg.1017

8. Triose-Phosphate Isomerase (TPI), EC 5.3.1.1
   Dihydroxyacetone phosphate <=> Glyceraldehyde 3-phosphate  (cytosol)
   Genes: 591001.3.peg.961

9. Glyceraldehyde-3-Phosphate Dehydrogenase (GAPD), EC 1.2.1.12, 1.2.1.59
   Glyceraldehyde 3-phosphate + NAD+ + phosphate <=> 3-Phospho-D-glyceroyl phosphate + H+ + NADH  (cytosol)
   Genes: 591001.3.peg.960

10. Diphosphoglyceromutase (DPGM), EC 5.4.2.4
   3-Phospho-D-glyceroyl phosphate <=> 2,3-bisphosphonato-D-glycerate(5-) + H+  (cytosol)
   Genes: g.2555.peg.1436

11. Phosphoglycerate Kinase (PGK), EC 2.7.2.3
   3-Phospho-D-glycerate + ATP <=> 3-Phospho-D-glyceroyl phosphate + ADP  (cytosol)
   Genes: 591001.3.peg.961

12. Fructose-Bisphosphatase (FBP), EC 3.1.3.11
   D-Fructose 1,6-bisphosphate + H2O => D-Fructose 6-phosphate + phosphate  (cytosol)
   Genes: 591001.3.peg.1607

13. beta-D-Glucose 6-phosphate ketol-isomerase (G6PI3), EC 5.3.1.9
   beta-D-glucose 6-phosphate <=> D-Fructose 6-phosphate  (cytosol)
   Genes: g.2555.peg.1015

14. Phosphofructokinase (PFK), EC 2.7.1.11
   ATP + D-Fructose 6-phosphate => ADP + D-Fructose 1,6-bisphosphate + H+  (cytosol)
   Genes: 591001.3.peg.269

15. Glucose-6-Phosphate Isomerase (PGI), EC 5.3.1.9
   D-Glucose 6-phosphate <=> D-Fructose 6-phosphate  (cytosol)
   Genes: 591001.3.peg.621

16. glucose-1-phosphate adenylyltransferase (GLGC), EC 2.7.7.27
   ATP + D-Glucose 1-phosphate + H+ => ADP alpha-D-glucoside(2-) + Diphosphate  (cytosol)
   Genes: unknown gene and (g.2555.peg.1108 or g.2555.peg.1508)

17. Phosphoenolpyruvate Carboxykinase (GTP) (PEPCK)
   GTP + Oxaloacetate => CO2 + GDP + Phosphoenolpyruvate  (cytosol)
   Genes: g.2555.peg.703

18. Phosphofructokinase (PFK_2), EC 2.7.1.11, 2.7.1.144, 2.7.1.56
   ATP + D-Tagatose 6-phosphate => ADP + H+ + D-Tagatose 1,6-biphosphate  (cytosol)
   Genes: (g.2555.peg.634 and unknown gene) or g.2555.peg.1546

19. Phosphoglycerate Mutase (PGM), EC 5.4.2.1, 5.4.2.11, 5.4.2.12
   D-Glycerate 2-phosphate <=> 3-Phospho-D-glycerate  (cytosol)
   Genes: 591001.3.peg.1000 or 591001.3.peg.962

20. Phosphoglucomutase (PGMT), EC 5.4.2.2, 5.4.2.5, 5.4.2.8
   D-Glucose 1-phosphate <=> D-Glucose 6-phosphate  (cytosol)
   Genes: unknown gene

21. alpha-D-Glucose 6-phosphate ketol-isomerase (G6PI), EC 5.1.3.15, 5.3.1.9
   D-Glucose 6-phosphate <=> beta-D-glucose 6-phosphate  (cytosol)
   Genes: g.2555.peg.1015

Genes: g.2555.peg.1706, g.2555.peg.1436, 591001.3.peg.963, 591001.3.peg.1017, 591001.3.peg.1607, 591001.3.peg.1053, g.2555.peg.1015, 591001.3.peg.960, g.2555.peg.1108, g.2555.peg.1508, g.2555.peg.1787, g.2555.peg.322, g.2555.peg.139, g.2555.peg.703, 591001.3.peg.269, g.2555.peg.634, g.2555.peg.1546, 591001.3.peg.621, 591001.3.peg.961, 591001.3.peg.1000, 591001.3.peg.962, g.2555.peg.691, g.2555.peg.1346